# Biosynthesis of various antibiotics - Corynebacterium glutamicum SCgG1
KEGG pathway cgs00998
Organism: Corynebacterium glutamicum SCgG1 (Prokaryotes > Bacteria > Actinomycetota > Corynebacterium)
Derived from the reference map by orthology, which does not show that the pathway is active here.
Class: Metabolism > Biosynthesis of other secondary metabolites

Reactions
* Anthraniloyl-CoA => 2-Methylquinolin-4-ol. Anthraniloyl-CoA + 2 Malonyl-CoA <=> 2-Methylquinolin-4-ol + 3 CO2 + 3 CoA (R12049, EC 2.3.1.-). Catalysed by acyl carrier protein: C624_10895.
* O-Phospho-L-serine => N-[(2S)-2-Amino-2-carboxyethyl]-L-glutamate. O-Phospho-L-serine + L-Glutamate <=> N-[(2S)-2-Amino-2-carboxyethyl]-L-glutamate + Orthophosphate (R11705, EC 2.5.1.140). Catalysed by N-(2-amino-2-carboxyethyl)-L-glutamate synthase: C624_10330.
